One subsystem of SRR9219961.asm1 (Gibbons-Lab/2021_microbiome_course_data), a genome-scale metabolic model of an organism or community that the file does not name: 4 reactions and 6 genes.
The model file names no subsystems; reactions are grouped by the subsystem or pathway that their identifiers have in BiGG, VMH, KEGG or MetaCyc, so a group may be only a fragment of its pathway.

reaction | equation | compartment | EC | gene rule | PMID
FMN reductase  NADPH dependent | FMN C17H19N4O9P + H+ + NADPH => Flavin mononucleotide reduced C17H21N4O9P + NADP+ | cytosol | - | k141_41_59 | -
Menaquinol oxidase  71 protons | 2 H+ [cytosol] + Menaquinol 7 [cytosol] + 0.5 O2 [cytosol] => H2O [cytosol] + 2 H+ [extracellular space] + Menaquinone 7 [cytosol] | several | - | k141_237_44 and k141_71_28 | -
NADH dehydrogenase  Menaquinone 7  no proton | H+ + Menaquinone 7 + NADH => Menaquinol 7 + NAD+ | cytosol | - | k141_208_4 | -
Nitrate reductase | 2 H+ [cytosol] + Menaquinol 7 [cytosol] + Nitrate [cytosol] => H2O [cytosol] + 2 H+ [extracellular space] + Menaquinone 7 [cytosol] + Nitrite [cytosol] | several | - | k141_110_8 or k141_247_1 | -

Subsystem: Membrane bioenergetics